One subsystem of AGORA2 Methyloversatilis universalis FAM5, a genome-scale metabolic model of Methyloversatilis universalis FAM5, version 2.01: 6 reactions and 7 genes.
Reactions are grouped by the subsystem they have in other AGORA2 strains.

1. (S)-3-Hydroxybutanoyl-coa[c] 3-epimerase, EC 5.1.2.3
   (S)-3-hydroxybutanoyl-CoA(4-) <=> (R)-3-hydroxybutanoyl-CoA(4-)  (cytoplasm)
   Genes: g.3.peg.1125 or g.3.peg.1125

2. Acetyl-CoA:acetoacetyl-CoA transferase, reversible, EC 2.8.3.8
   Acetoacetyl-CoA + Acetate <=> Acetoacetate + Acetyl-CoA  (cytoplasm)
   Genes: g.3.peg.1939

3. acetoin dehydrogenase complex, EC 2.3.1.190
   (R)-Acetoin + CoA + NAD+ <=> Acetaldehyde + Acetyl-CoA + H+ + NADH  (cytoplasm)
   Genes: g.3.peg.295 and g.3.peg.741 and g.3.peg.15

4. Acetyl-CoA:butyrate-CoA transferase, reversible, EC 2.8.3.8
   Acetate + Butanoyl-CoA <=> Acetyl-CoA + Butyrate  (cytoplasm)
   Genes: g.3.peg.1939

5. acyl-CoA dehydrogenase (butanoyl-CoA), EC 1.3.8.1
   crotonoyl-CoA(4-) + H+ + NADH <=> Butanoyl-CoA + NAD+  (cytoplasm)
   Genes: g.3.peg.1058

6. Hydroxymethylglutaryl-CoA lyase, EC 4.1.3.4
   Hydroxymethylglutaryl-CoA => Acetoacetate + Acetyl-CoA  (cytoplasm)
   Genes: g.3.peg.2089

Genes: g.3.peg.1125, g.3.peg.1939, g.3.peg.1058, g.3.peg.295, g.3.peg.741, g.3.peg.15, g.3.peg.2089

Subsystem: Butanoate metabolism